Pathway: Biosynthesis of nucleotide sugars - Metapseudomonas lalkuanensis
KEGG pathway plal01250
Organism: Metapseudomonas lalkuanensis (Prokaryotes > Bacteria > other Gammaproteobacteria > Metapseudomonas)
Genes are placed on KEGG's reference pathway by orthology. The organism may not use every step.
Class: Pathway map

## UDP-MurNAc biosynthesis, Fru-6P => UDP-MurNAc (module M00995, complete in this genome)
1. D-Fructose 6-phosphate => D-Glucosamine 6-phosphate. L-Glutamine + D-Fructose 6-phosphate <=> L-Glutamate + D-Glucosamine 6-phosphate (R00768, EC 2.6.1.16). Catalysed by glutamine---fructose-6-phosphate transaminase (isomerizing): glmS (FXN65_27710).
2. D-Glucosamine 6-phosphate => alpha-D-Glucosamine 1-phosphate. alpha-D-Glucosamine 1-phosphate <=> D-Glucosamine 6-phosphate (R02060, EC 5.4.2.10). Catalysed by phosphoglucosamine mutase: glmM (FXN65_23770).
3. alpha-D-Glucosamine 1-phosphate => N-Acetyl-alpha-D-glucosamine 1-phosphate. Acetyl-CoA + alpha-D-Glucosamine 1-phosphate <=> CoA + N-Acetyl-alpha-D-glucosamine 1-phosphate (R05332, EC 2.3.1.157). Catalysed by bifunctional UDP-N-acetylglucosamine pyrophosphorylase / glucosamine-1-phosphate N-acetyltransferase: glmU (FXN65_27720).
4. N-Acetyl-alpha-D-glucosamine 1-phosphate => UDP-N-acetyl-alpha-D-glucosamine. UTP + N-Acetyl-alpha-D-glucosamine 1-phosphate <=> Diphosphate + UDP-N-acetyl-alpha-D-glucosamine (R00416, EC 2.7.7.23). Catalysed by bifunctional UDP-N-acetylglucosamine pyrophosphorylase / glucosamine-1-phosphate N-acetyltransferase: glmU.
5. UDP-N-acetyl-alpha-D-glucosamine => UDP-N-acetyl-3-(1-carboxyvinyl)-D-glucosamine. Phosphoenolpyruvate + UDP-N-acetyl-alpha-D-glucosamine <=> UDP-N-acetyl-3-(1-carboxyvinyl)-D-glucosamine + Orthophosphate (R00660, EC 2.5.1.7). Catalysed by UDP-N-acetylglucosamine 1-carboxyvinyltransferase: murA (FXN65_04810).
6. UDP-N-acetyl-3-(1-carboxyvinyl)-D-glucosamine => UDP-N-acetylmuramate. UDP-N-acetylmuramate + NAD+ <=> UDP-N-acetyl-3-(1-carboxyvinyl)-D-glucosamine + NADH + H+ (R03191, EC 1.3.1.98). Catalysed by UDP-N-acetylmuramate dehydrogenase: murB (FXN65_10010). Alternatively: UDP-N-acetylmuramate + NADP+ <=> UDP-N-acetyl-3-(1-carboxyvinyl)-D-glucosamine + NADPH + H+ (R03192, EC 1.3.1.98). Catalysed by UDP-N-acetylmuramate dehydrogenase: murB.

## ADP-LDmanHep biosynthesis, sedoheptulose-7P => ADP-LDmanHep (module M00064, complete in this genome)
1. Sedoheptulose 7-phosphate <=> D-glycero-beta-D-manno-Heptose 7-phosphate (R05645, EC 5.3.1.28). Catalysed by D-sedoheptulose 7-phosphate isomerase: FXN65_04945, lpcA (FXN65_06045).
2. D-glycero-beta-D-manno-Heptose 7-phosphate => D-glycero-beta-D-manno-Heptose 1,7-bisphosphate. ATP + D-glycero-beta-D-manno-Heptose 7-phosphate <=> ADP + D-glycero-beta-D-manno-Heptose 1,7-bisphosphate (R05646, EC 2.7.1.167). Catalysed by D-beta-D-heptose 7-phosphate kinase / D-beta-D-heptose 1-phosphate adenosyltransferase: hldE (FXN65_25590).
3. D-glycero-beta-D-manno-Heptose 1,7-bisphosphate => D-glycero-beta-D-manno-Heptose 1-phosphate. D-glycero-beta-D-manno-Heptose 1,7-bisphosphate + H2O <=> D-glycero-beta-D-manno-Heptose 1-phosphate + Orthophosphate (R05647, EC 3.1.3.82). Catalysed by D-glycero-D-manno-heptose 1,7-bisphosphate phosphatase: gmhB (FXN65_00040).
4. D-glycero-beta-D-manno-Heptose 1-phosphate => ADP-D-glycero-beta-D-manno-heptose. ATP + D-glycero-beta-D-manno-Heptose 1-phosphate <=> Diphosphate + ADP-D-glycero-beta-D-manno-heptose (R05644, EC 2.7.7.70). Catalysed by D-beta-D-heptose 7-phosphate kinase / D-beta-D-heptose 1-phosphate adenosyltransferase: hldE.
5. ADP-D-glycero-beta-D-manno-heptose <=> ADP-L-glycero-beta-D-manno-heptose (R05176, EC 5.1.3.20). Catalysed by ADP-L-glycero-D-manno-heptose 6-epimerase: rfaD (FXN65_08645).

## CMP-KDO biosynthesis, ribulose-5P => CMP-KDO (module M00063, complete in this genome)
1. D-Ribulose 5-phosphate => D-Arabinose 5-phosphate. D-Arabinose 5-phosphate <=> D-Ribulose 5-phosphate (R01530, EC 5.3.1.13). Catalysed by arabinose-5-phosphate isomerase: FXN65_04775.
2. D-Arabinose 5-phosphate => 3-Deoxy-D-manno-octulosonate 8-phosphate. 3-Deoxy-D-manno-octulosonate 8-phosphate + Orthophosphate <=> Phosphoenolpyruvate + D-Arabinose 5-phosphate + H2O (R03254, EC 2.5.1.55). Catalysed by 2-dehydro-3-deoxyphosphooctonate aldolase (KDO 8-P synthase): kdsA (FXN65_21850).
3. 3-Deoxy-D-manno-octulosonate 8-phosphate => 3-Deoxy-D-manno-octulosonate. 3-Deoxy-D-manno-octulosonate 8-phosphate + H2O <=> 3-Deoxy-D-manno-octulosonate + Orthophosphate (R03350, EC 3.1.3.45). Catalysed by 3-deoxy-D-manno-octulosonate 8-phosphate phosphatase (KDO 8-P phosphatase): FXN65_04770.
4. 3-Deoxy-D-manno-octulosonate => CMP-3-deoxy-D-manno-octulosonate. CTP + 3-Deoxy-D-manno-octulosonate <=> Diphosphate + CMP-3-deoxy-D-manno-octulosonate (R03351, EC 2.7.7.38). Catalysed by 3-deoxy-manno-octulosonate cytidylyltransferase (CMP-KDO synthetase): kdsB (FXN65_10000), FXN65_26375.

## dTDP-L-Rha biosynthesis, Glc-1P => dTDP-L-Rha (module M00793, complete in this genome)
1. D-Glucose 1-phosphate => dTDP-glucose. dTTP + D-Glucose 1-phosphate <=> Diphosphate + dTDP-glucose (R02328, EC 2.7.7.24). Catalysed by glucose-1-phosphate thymidylyltransferase: rfbA (FXN65_26435).
2. dTDP-glucose => dTDP-4-oxo-6-deoxy-D-glucose. dTDP-glucose <=> dTDP-4-oxo-6-deoxy-D-glucose + H2O (R06513, EC 4.2.1.46). Catalysed by dTDP-glucose 4,6-dehydratase: rfbB (FXN65_26430).
3. dTDP-4-oxo-6-deoxy-D-glucose <=> dTDP-4-dehydro-beta-L-rhamnose (R06514, EC 5.1.3.13). Catalysed by dTDP-4-dehydrorhamnose 3,5-epimerase: FXN65_08275, rfbC (FXN65_26440).
4. dTDP-4-dehydro-beta-L-rhamnose => dTDP-L-rhamnose. dTDP-L-rhamnose + NADP+ <=> dTDP-4-dehydro-beta-L-rhamnose + NADPH + H+ (R02777, EC 1.1.1.133). Catalysed by dTDP-4-dehydrorhamnose reductase: FXN65_03185, FXN65_09140, rfbD (FXN65_26445).

## UDP-MurNAc biosynthesis, anhMurNAc => UDP-MurNAc (module M00996, complete in this genome)
1. 1,6-Anhydro-N-acetyl-beta-muramate => N-Acetylmuramic acid 6-phosphate. ATP + 1,6-Anhydro-N-acetyl-beta-muramate + H2O <=> ADP + N-Acetylmuramic acid 6-phosphate (R12755, EC 2.7.1.170). Catalysed by anhydro-N-acetylmuramic acid kinase: FXN65_02770.
2. N-Acetylmuramic acid 6-phosphate => N-Acetylmuramate. N-Acetylmuramic acid 6-phosphate + H2O <=> N-Acetylmuramate + Orthophosphate (R11785, EC 3.1.3.105). Catalysed by N-acetyl-D-muramate 6-phosphate phosphatase: mupP (FXN65_08775).
3. N-Acetylmuramate => N-Acetylmuramic acid alpha-1-phosphate. N-Acetylmuramate + ATP <=> N-Acetylmuramic acid alpha-1-phosphate + ADP (R11024, EC 2.7.1.221). Catalysed by N-acetylmuramate 1-kinase: FXN65_02625.
4. N-Acetylmuramic acid alpha-1-phosphate => UDP-N-acetylmuramate. N-Acetylmuramic acid alpha-1-phosphate + UTP <=> UDP-N-acetylmuramate + Diphosphate (R11025, EC 2.7.7.99). Catalysed by N-acetyl-alpha-D-muramate 1-phosphate uridylyltransferase: FXN65_02630.

## UDP-Glc biosynthesis, Glc => UDP-Glc (module M00549, complete in this genome)
1. alpha-D-Glucose => alpha-D-Glucose 6-phosphate. ATP + alpha-D-Glucose <=> ADP + alpha-D-Glucose 6-phosphate (R01786, EC 2.7.1.2). Catalysed by glucokinase: FXN65_06570.
2. alpha-D-Glucose 6-phosphate => D-Glucose 1-phosphate. D-Glucose 1-phosphate <=> alpha-D-Glucose 6-phosphate (R00959, EC 5.4.2.2). Catalysed by phosphomannomutase / phosphoglucomutase: FXN65_27165.
3. D-Glucose 1-phosphate => UDP-glucose. UTP + D-Glucose 1-phosphate <=> Diphosphate + UDP-glucose (R00289, EC 2.7.7.9). Catalysed by UTP--glucose-1-phosphate uridylyltransferase: galU (FXN65_15130).

## UDP-QuiNAc biosynthesis, UDP-GlcNAc => UDP-QuiNAc (module M01009, complete in this genome)
1. UDP-N-acetyl-alpha-D-glucosamine => UDP-2-acetamido-4-dehydro-2,6-dideoxyglucose. UDP-N-acetyl-alpha-D-glucosamine <=> UDP-2-acetamido-4-dehydro-2,6-dideoxyglucose + H2O (R10266, EC 4.2.1.135). Catalysed by UDP-N-acetylglucosamine 4,6-dehydratase: FXN65_09165.
2. UDP-2-acetamido-4-dehydro-2,6-dideoxyglucose => UDP-2-acetamido-2,6-dideoxy-alpha-D-glucose. UDP-2-acetamido-4-dehydro-2,6-dideoxyglucose + NADPH + H+ <=> UDP-2-acetamido-2,6-dideoxy-alpha-D-glucose + NADP+ (R12556, EC 1.1.1.426). Catalysed by UDP-N-acetyl-alpha-D-quinovosamine dehydrogenase: FXN65_09155. Alternatively: UDP-2-acetamido-4-dehydro-2,6-dideoxyglucose + NADH + H+ <=> UDP-2-acetamido-2,6-dideoxy-alpha-D-glucose + NAD+ (R12760, EC 1.1.1.426). Catalysed by UDP-N-acetyl-alpha-D-quinovosamine dehydrogenase: FXN65_09155.

## GDP-Man biosynthesis, Fru-6P => GDP-Man (module M01000, complete in this genome)
1. D-Fructose 6-phosphate <=> D-Mannose 6-phosphate. D-Mannose 6-phosphate <=> D-Fructose 6-phosphate (R00772, EC 5.3.1.8). Catalysed by mannose-1-phosphate guanylyltransferase / mannose-6-phosphate isomerase: FXN65_05500.
2. D-Mannose 6-phosphate <=> D-Mannose 1-phosphate (R01818, EC 5.4.2.8). Catalysed by phosphomannomutase / phosphoglucomutase: FXN65_27165.
3. D-Mannose 1-phosphate => GDP-mannose. GTP + D-Mannose 1-phosphate <=> Diphosphate + GDP-mannose (R00885, EC 2.7.7.13). Catalysed by mannose-1-phosphate guanylyltransferase / mannose-6-phosphate isomerase: FXN65_05500.

## UDP-GlcA/GalA biosynthesis, UDP-Glc => UDP-GlcA => UDP-GalA (module M00999, complete in this genome)
1. UDP-glucose => UDP-glucuronate. UDP-glucose + H2O + 2 NAD+ <=> UDP-glucuronate + 2 NADH + 2 H+ (R00286, EC 1.1.1.22). Catalysed by UDPglucose 6-dehydrogenase: FXN65_08260, FXN65_12105, FXN65_15135.
2. UDP-glucuronate <=> UDP-D-galacturonate (R01385, EC 5.1.3.6). Catalysed by UDP-glucuronate 4-epimerase: FXN65_12100.

## CDP-Abe biosynthesis, Glc-1P => CDP-Abe (module M01030, partly present)
1. D-Glucose 1-phosphate => CDP-glucose. CTP + D-Glucose 1-phosphate <=> Diphosphate + CDP-glucose (R00956, EC 2.7.7.33). Catalysed by glucose-1-phosphate cytidylyltransferase: rfbF (FXN65_08265).
2. CDP-glucose => CDP-4-dehydro-6-deoxy-D-glucose. CDP-glucose <=> CDP-4-dehydro-6-deoxy-D-glucose + H2O (R02426, EC 4.2.1.45). Catalysed by CDP-glucose 4,6-dehydratase: rfbG (FXN65_08270).
3. CDP-4-dehydro-6-deoxy-D-glucose => CDP-4-dehydro-3,6-dideoxy-D-glucose. CDP-4-dehydro-3,6-dideoxy-D-glucose + NAD+ + H2O <=> CDP-4-dehydro-6-deoxy-D-glucose + NADH + H+ (R03391, EC 1.17.1.1). Catalysed by CDP-4-dehydro-6-deoxyglucose reductase, E3: FXN65_26805. Alternatively: CDP-4-dehydro-3,6-dideoxy-D-glucose + NADP+ + H2O <=> CDP-4-dehydro-6-deoxy-D-glucose + NADPH + H+ (R03392, EC 1.17.1.1). Catalysed by CDP-4-dehydro-6-deoxyglucose reductase, E3: FXN65_26805.
4. CDP-4-dehydro-3,6-dideoxy-D-glucose => CDP-abequose. Reaction R08711. No gene is listed for this step.

## UDP-L-FucNAc biosynthesis, UDP-GlcNAc => UDP-L-FucNAc (module M00923, partly present)
1. UDP-N-acetyl-alpha-D-glucosamine => UDP-2-acetamido-2,6-dideoxy-beta-L-arabino-hexos-4-ulose. UDP-N-acetyl-alpha-D-glucosamine <=> UDP-2-acetamido-2,6-dideoxy-beta-L-arabino-hexos-4-ulose + H2O (R09697, EC 4.2.1.115). Catalysed by UDP-N-acetylglucosamine 4,6-dehydratase: FXN65_09145.
2. UDP-2-acetamido-2,6-dideoxy-beta-L-arabino-hexos-4-ulose => UDP-2-acetamido-2,6-dideoxy-beta-L-lyxo-4-hexulose. Reaction R12553. No gene is listed for this step.
3. UDP-2-acetamido-2,6-dideoxy-beta-L-lyxo-4-hexulose => UDP-2-acetamido-2,6-dideoxy-beta-L-talose. Reaction R12552. No gene is listed for this step.
4. UDP-2-acetamido-2,6-dideoxy-beta-L-talose <=> UDP-N-acetyl-beta-L-fucosamine (R10676, EC 5.1.3.28). Catalysed by UDP-N-acetyl-L-fucosamine synthase: FXN65_09150.

## GDP-DDmanHep biosynthesis, sedoheptulose-7P => GDP-DDmanHep (module M01028, partly present)
1. Sedoheptulose 7-phosphate <=> D-glycero-alpha-D-manno-Heptose 7-phosphate (R09769, EC 5.3.1.28). Catalysed by D-sedoheptulose 7-phosphate isomerase: FXN65_04945, lpcA.
2. D-glycero-alpha-D-manno-Heptose 7-phosphate => D-glycero-alpha-D-manno-Heptose 1,7-bisphosphate. Reaction R09770. No gene is listed for this step.
3. D-glycero-alpha-D-manno-Heptose 1,7-bisphosphate => D-glycero-alpha-D-manno-Heptose 1-phosphate. D-glycero-alpha-D-manno-Heptose 1,7-bisphosphate + H2O <=> D-glycero-alpha-D-manno-Heptose 1-phosphate + Orthophosphate (R09771, EC 3.1.3.83). Catalysed by D-glycero-D-manno-heptose 1,7-bisphosphate phosphatase: gmhB.
4. D-glycero-alpha-D-manno-Heptose 1-phosphate => GDP-D-glycero-alpha-D-manno-heptose. Reaction R09772. No gene is listed for this step.

## Further reactions
UDP-glucose <=> UDP-alpha-D-galactose (R00291, EC 5.1.3.2). Catalysed by UDP-glucose 4-epimerase: FXN65_00560, FXN65_03190.
GDP-mannose => GDP-D-mannuronate. GDP-mannose + H2O + 2 NAD+ <=> GDP-D-mannuronate + 2 NADH + 2 H+ (R00880, EC 1.1.1.132). Catalysed by GDP-mannose 6-dehydrogenase: FXN65_05555.
alpha-D-Glucose 6-phosphate <=> D-Fructose 6-phosphate (R13199, EC 5.3.1.9). Catalysed by glucose-6-phosphate isomerase: FXN65_23645.
N-Acetyl-D-glucosamine => N-Acetyl-alpha-D-glucosamine 1-phosphate. N-Acetyl-D-glucosamine + ATP <=> N-Acetyl-alpha-D-glucosamine 1-phosphate + ADP (R08968, EC 2.7.1.162, 2.7.1.-). Catalysed by N-acetylmuramate 1-kinase: FXN65_02625.

## Modules complete in this genome
CMP-KDO biosynthesis, ribulose-5P => CMP-KDO (M00063)
ADP-LDmanHep biosynthesis, sedoheptulose-7P => ADP-LDmanHep (M00064)
UDP-Glc biosynthesis, Glc => UDP-Glc (M00549)
dTDP-L-Rha biosynthesis, Glc-1P => dTDP-L-Rha (M00793)
UDP-GlcNAc biosynthesis, prokaryotes, Fru-6P => UDP-GlcNAc (M00909)
UDP-MurNAc biosynthesis, Fru-6P => UDP-MurNAc (M00995)
UDP-GlcA/GalA biosynthesis, UDP-Glc => UDP-GlcA => UDP-GalA (M00999)
UDP-QuiNAc biosynthesis, UDP-GlcNAc => UDP-QuiNAc (M01009)
UDP-MurNAc biosynthesis, anhMurNAc => UDP-MurNAc (M00996)
GDP-Man biosynthesis, Fru-6P => GDP-Man (M01000)
